One subsystem of AGORA2 Klebsiella pneumoniae UHKPC45, a genome-scale metabolic model of Klebsiella pneumoniae UHKPC45, version 2.01: 5 reactions and 8 genes.
Reactions are grouped by the subsystem they have in other AGORA2 strains.

1. Acetyl-CoA:cortisol O-acetyltransferase
   Acetyl-CoA + cortisol <-> CoA + Hydrocortisone acetate  (cytoplasm)
   Genes: WP_002922426.1

2. 3alpha,7alpha,24-trihydroxy-5beta-cholestanoyl-CoA oxidoreductase (NAD)
   25(S)-trihydroxycoprostanoyl-CoA + NAD+ <-> 3a,7a-Dihydroxy-5b-24-oxocholestanoyl-CoA + H+ + NADH  (cytoplasm)
   Genes: WP_071526697.1 or Y972_RS22935 or Y972_RS11400

3. cholesterol ester acylhydrolase
   H2O + cholesterol ester <-> R total 2 position + cholesterol + H+  (cytoplasm)
   Genes: WP_002914112.1

4. 11-Deoxycorticosterone ketol-isomerase
   11-deoxycorticosterone <-> 20-Hydroxy-3-oxopregn-4-en-21-al  (cytoplasm)
   Genes: WP_002915510.1 or Y972_RS17245

5. Steryl-Sulfatase, EC 3.1.6.2
   3beta-hydroxyandrost-5-en-17-one 3-sulfate(1-) + H2O -> 3beta-hydroxyandrost-5-en-17-one + H+ + sulfate  (cytoplasm)
   Genes: Y972_RS19150
   KEGG R03404; MetaNetX MNXR104605

Subsystem: Steroid metabolism